One subsystem of AGORA2 Helicobacter pylori GAMchJs114i, a genome-scale metabolic model of Helicobacter pylori GAMchJs114i, version 2.01: 148 reactions and 32 genes (part 1 of 2).
Reactions are grouped by the subsystem they have in other AGORA2 strains.

1. S-adenosylhomocysteine nucleosidase, EC 3.2.2.9
   S-Adenosyl-L-homocysteine + H2O → Adenine + S-Ribosyl-L-homocysteine  (cytoplasm)

2. 14-methyl-hexa-decanoyl-ACP[acyl-carrier-protein] transferase, EC 2.3.1.180
   14-methyl-hexa-decanoyl-ACP + CoA ⇌ acyl carrier protein + fa12coa,Anteiso-C17:0 CoA Anteisoheptadecanoyl-CoA  (cytoplasm)
   Genes: WP_001199005.1 or HMPREF1432_RS04605
   MetaNetX MNXR53361

3. 2-methylbutanoyl-CoA[acyl-carrier-protein] transferase, EC 2.3.1.180
   2-methylbutanoyl-CoA(4-) + acyl carrier protein ⇌ 2-methylbutanoyl-ACP,2-methylbutyryl-ACP + CoA  (cytoplasm)
   Genes: WP_001199005.1 or HMPREF1432_RS04605
   MetaNetX MNXR53357

4. 12-methyl-tetra-decanoyl-ACP[acyl-carrier-protein] transferase, EC 2.3.1.180
   12-methyl-tetra-decanoyl-ACP + CoA ⇌ acyl carrier protein + fa4coa,Anteiso-C15:0 CoA Anteisopentadecanoyl-CoA  (cytoplasm)
   Genes: WP_001199005.1 or HMPREF1432_RS04605
   MetaNetX MNXR53360

5. 2-methylpropionyl-CoA[acyl-carrier-protein] transferase, EC 2.3.1.180
   acyl carrier protein + isobutyryl-CoA(4-) ⇌ 2-methylpropionyl-ACP,isobutyryl-ACP + CoA  (cytoplasm)
   Genes: HMPREF1432_RS04605 or WP_001199005.1
   MetaNetX MNXR53359

6. 14-methyl-pentadecanoyl-ACP[acyl-carrier-protein] transferase, EC 2.3.1.180
   14-methyl-pentadecanoyl-ACP + CoA ⇌ acyl carrier protein + fa6coa,Iso-C16:0 CoA Isohexadecanoyl-CoA  (cytoplasm)
   Genes: HMPREF1432_RS04605 or WP_001199005.1
   MetaNetX MNXR53365

7. 15-methyl-hexa-decanoyl-ACP[acyl-carrier-protein] transferase, EC 2.3.1.180
   15-methyl-hexa-decanoyl-ACP + CoA ⇌ acyl carrier protein + fa11coa, Iso-C17:0 CoA Isoheptadecanoyl-CoA  (cytoplasm)
   Genes: WP_001199005.1 or HMPREF1432_RS04605
   MetaNetX MNXR53363

8. 13-methyl-tetra-decanoyl-ACP[acyl-carrier-protein] transferase, EC 2.3.1.180
   13-methyl-tetra-decanoyl-ACP + CoA ⇌ acyl carrier protein + fa3coa,Iso-C15:0 CoA Isopentadecanoyl-CoA  (cytoplasm)
   Genes: HMPREF1432_RS04605 or WP_001199005.1
   MetaNetX MNXR53362

9. 12-methyl-tridecanoyl-ACP[acyl-carrier-protein] transferase, EC 2.3.1.180
   12-methyl-tridecanoyl-ACP + CoA ⇌ acyl carrier protein + fa1coa,Iso-C14:0 CoA Isotetradecanoyl-CoA  (cytoplasm)
   Genes: HMPREF1432_RS04605 or WP_001199005.1
   MetaNetX MNXR53364

10. 3-methylbutanoyl-CoA[acyl-carrier-protein] transferase, EC 2.3.1.180
   acyl carrier protein + Isovaleryl-CoA ⇌ 3-methylbutanoyl-ACP,isovaleryl-ACP + CoA  (cytoplasm)
   Genes: WP_001199005.1 or HMPREF1432_RS04605
   MetaNetX MNXR53358

11. Malonyl CoAacyl carrier protein S malonyltransferase
   acyl carrier protein + Malonyl-CoA → CoA + Malonyl-[acyl-carrier protein]  (cytoplasm)
   Genes: WP_001199005.1 or HMPREF1432_RS04605

12. hexadecanoyl-ACP[acyl-carrier-protein] transferase, EC 2.3.1.180
   CoA + Palmitoyl-ACP (n-C16:0ACP) ⇌ acyl carrier protein + Palmitoyl-CoA (n-C16:0CoA)  (cytoplasm)
   Genes: WP_001199005.1 or HMPREF1432_RS04605
   MetaNetX MNXR78083

13. stearyl-ACP[acyl-carrier-protein] transferase, EC 2.3.1.180
   CoA + Octadecanoyl-ACP (n-C18:0ACP) ⇌ acyl carrier protein + Stearoyl-CoA (n-C18:0CoA)  (cytoplasm)
   Genes: WP_001199005.1 or HMPREF1432_RS04605
   MetaNetX MNXR53368

14. tetradecanoyl-ACP[acyl-carrier-protein] transferase, EC 2.3.1.180
   CoA + Myristoyl-ACP (n-C14:0ACP) ⇌ acyl carrier protein + Tetradecanoyl-CoA (n-C14:0CoA)  (cytoplasm)
   Genes: WP_001199005.1 or HMPREF1432_RS04605
   MetaNetX MNXR53366

15. myristoyl-1-acylglycerol-3-phosphate O-acyltransferase, EC 2.3.1.51
   1-tetradecanoyl-sn-glycerol 3-phosphate + Tetradecanoyl-CoA (n-C14:0CoA) → CoA + 1,2-ditetradecanoyl-sn-glycerol 3-phosphate  (cytoplasm)
   Genes: HMPREF1432_RS03180
   MetaNetX MNXR94333

16. CDP-diacylglycerol synthetase (n-C14:0), EC 2.7.7.41
   CTP + H+ + 1,2-ditetradecanoyl-sn-glycerol 3-phosphate → CDP-1,2-ditetradecanoylglycerol + Diphosphate  (cytoplasm)
   Genes: WP_001941512.1 or HMPREF1432_RS03990
   MetaNetX MNXR82152

17. CDP-Diacylglycerol pyrophostatase (n-C14:0), EC 3.6.1.26
   CDP-1,2-ditetradecanoylglycerol + H2O → CMP + 2 H+ + 1,2-ditetradecanoyl-sn-glycerol 3-phosphate  (cytoplasm)
   Genes: HMPREF1432_RS08860
   MetaNetX MNXR81884

18. Phosphatidylglycerol synthase (n-C14:0), EC 2.7.8.5
   CDP-1,2-ditetradecanoylglycerol + Glycerol 3-phosphate → CMP + H+ + Phosphatidylglycerophosphate (ditetradecanoyl, n-C14:0)  (cytoplasm)
   Genes: HMPREF1432_RS0102190 or WP_025450108.1
   MetaNetX MNXR69693

19. phosphatidylglycerol phosphate phosphatase (n-C14:0), EC 3.1.3.27
   H2O + Phosphatidylglycerophosphate (ditetradecanoyl, n-C14:0) → Phosphatidylglycerol (ditetradecanoyl, n-C14:0) + phosphate  (cytoplasm)
   Genes: WP_001974258.1 or HMPREF1432_RS10030
   MetaNetX MNXR94243

20. myristoyl-cardiolipin synthase, EC 2.7.8.-
   2 Phosphatidylglycerol (ditetradecanoyl, n-C14:0) ⇌ cardiolipin (tetratetradecanoyl, n-C14:0) + Glycerol  (cytoplasm)
   Genes: HMPREF1432_RS04125
   MetaNetX MNXR94338

21. palmitoyl-cardiolipin synthase, EC 2.7.8.-
   2 Phosphatidylglycerol (dihexadecanoyl, n-C16:0) ⇌ cardiolipin (tetrahexadecanoyl, n-C16:0) + Glycerol  (cytoplasm)
   Genes: HMPREF1432_RS04125
   MetaNetX MNXR80553

22. stearoyl-cardiolipin synthase, EC 2.7.8.-
   2 Phosphatidylglycerol (dioctadecanoyl, n-C18:0) ⇌ cardiolipin (tetraoctadecanoyl, n-C18:0) + Glycerol  (cytoplasm)
   Genes: HMPREF1432_RS04125
   MetaNetX MNXR80555

23. anteisopentadecanoyl-cardiolipin synthase, EC 2.7.8.-
   2 Phosphatidylglycerol (12-methyl-tetradecanoyl, anteiso-C15) ⇌ cardiolipin (12-methyl-tetradecanoyl, anteiso-C15) + Glycerol  (cytoplasm)
   Genes: HMPREF1432_RS04125
   MetaNetX MNXR80560

24. anteisoheptadecanoyl-cardiolipin synthase, EC 2.7.8.-
   2 Phosphatidylglycerol (14-methyl-hexadecanoyl, anteiso-C17) ⇌ cardiolipin (14-methyl-hexadecanoyl, anteiso-C17) + Glycerol  (cytoplasm)
   Genes: HMPREF1432_RS04125
   MetaNetX MNXR80557

25. isotetradecanoyl-cardiolipin synthase, EC 2.7.8.-
   2 Phosphatidylglycerol (12-methyltridecanoyl, iso-C14) ⇌ cardiolipin (12-methyl-tridecanoyl, iso-C14) + Glycerol  (cytoplasm)
   Genes: HMPREF1432_RS04125
   MetaNetX MNXR80558

26. isopentadecanoyl-cardiolipin synthase, EC 2.7.8.-
   2 Phosphatidylglycerol (13-methyltetradecanoyl, iso-C15) ⇌ cardiolipin (13-methyl-tetradecanoyl, iso-C15) + Glycerol  (cytoplasm)
   Genes: HMPREF1432_RS04125
   MetaNetX MNXR80559

27. isohexadecanoyl-cardiolipin synthase, EC 2.7.8.-
   2 Phosphatidylglycerol (14-methylpentadecanoyl, iso-C16) ⇌ cardiolipin (14-methyl-pentadecanoyl, iso-C16) + Glycerol  (cytoplasm)
   Genes: HMPREF1432_RS04125
   MetaNetX MNXR80561

28. isoheptadecanoyl-cardiolipin synthase, EC 2.7.8.-
   2 Phosphatidylglycerol (15-methyl-hexadecanoyl, iso-C17) ⇌ cardiolipin (15-methyl-hexadecanoyl, iso-C17) + Glycerol  (cytoplasm)
   Genes: HMPREF1432_RS04125
   MetaNetX MNXR80556

29. Phosphatidylserine syntase (n-C14:0), EC 2.7.8.8
   CDP-1,2-ditetradecanoylglycerol + L-serine → CMP + H+ + phosphatidylserine (ditetradecanoyl, n-C14:0)  (cytoplasm)
   Genes: WP_001122212.1 or HMPREF1432_RS07175
   MetaNetX MNXR69813

30. Phosphatidylserine decarboxylase (n-C14:0), EC 4.1.1.65
   H+ + phosphatidylserine (ditetradecanoyl, n-C14:0) → CO2 + phosphatidylethanolamine (ditetradecanoyl, n-C14:0)  (cytoplasm)
   Genes: WP_001972601.1
   MetaNetX MNXR69802

31. stearoyl-1-acylglycerol-3-phosphate O-acyltransferase, EC 2.3.1.51
   1-octadecanoyl-sn-glycerol 3-phosphate + Stearoyl-CoA (n-C18:0CoA) → CoA + 1,2-dioctadecanoyl-sn-glycerol 3-phosphate  (cytoplasm)
   Genes: HMPREF1432_RS03180
   MetaNetX MNXR94334

32. CDP-diacylglycerol synthetase (n-C18:0), EC 2.7.7.41
   CTP + H+ + 1,2-dioctadecanoyl-sn-glycerol 3-phosphate → CDP-1,2-dioctadecanoylglycerol + Diphosphate  (cytoplasm)
   Genes: HMPREF1432_RS03990 or WP_001941512.1
   MetaNetX MNXR82154

33. CDP-Diacylglycerol pyrophostatase (n-C18:0), EC 3.6.1.26
   CDP-1,2-dioctadecanoylglycerol + H2O → CMP + 2 H+ + 1,2-dioctadecanoyl-sn-glycerol 3-phosphate  (cytoplasm)
   Genes: HMPREF1432_RS08860
   MetaNetX MNXR81886

34. Phosphatidylglycerol synthase (n-C18:0), EC 2.7.8.5
   CDP-1,2-dioctadecanoylglycerol + Glycerol 3-phosphate → CMP + H+ + Phosphatidylglycerophosphate (dioctadecanoyl, n-C18:0)  (cytoplasm)
   Genes: HMPREF1432_RS0102190 or WP_025450108.1
   MetaNetX MNXR69698

35. phosphatidylglycerol phosphate phosphatase (n-C18:0), EC 3.1.3.27
   H2O + Phosphatidylglycerophosphate (dioctadecanoyl, n-C18:0) → Phosphatidylglycerol (dioctadecanoyl, n-C18:0) + phosphate  (cytoplasm)
   Genes: WP_001974258.1 or HMPREF1432_RS10030
   MetaNetX MNXR69686

36. Phosphatidylserine syntase (n-C18:0), EC 2.7.8.8
   CDP-1,2-dioctadecanoylglycerol + L-serine → CMP + H+ + phosphatidylserine (dioctadecanoyl, n-C18:0)  (cytoplasm)
   Genes: HMPREF1432_RS07175 or WP_001122212.1
   MetaNetX MNXR69817

37. Phosphatidylserine decarboxylase (n-C18:0), EC 4.1.1.65
   H+ + phosphatidylserine (dioctadecanoyl, n-C18:0) → CO2 + phosphatidylethanolamine (dioctadecanoyl, n-C18:0)  (cytoplasm)
   Genes: WP_001972601.1
   MetaNetX MNXR69806

38. palmitoyl-1-acylglycerol-3-phosphate O-acyltransferase, EC 2.3.1.51
   1-hexadecanoyl-sn-glycerol 3-phosphate + Palmitoyl-CoA (n-C16:0CoA) → CoA + 1,2-dihexadecanoyl-sn-glycerol 3-phosphate  (cytoplasm)
   Genes: HMPREF1432_RS03180
   MetaNetX MNXR94332

39. CDP-diacylglycerol synthetase (n-C16:0), EC 2.7.7.41
   CTP + H+ + 1,2-dihexadecanoyl-sn-glycerol 3-phosphate → CDP-1,2-dihexadecanoylglycerol + Diphosphate  (cytoplasm)
   Genes: HMPREF1432_RS03990 or WP_001941512.1
   MetaNetX MNXR82153

40. CDP-Diacylglycerol pyrophostatase (n-C16:0), EC 3.6.1.26
   CDP-1,2-dihexadecanoylglycerol + H2O → CMP + 2 H+ + 1,2-dihexadecanoyl-sn-glycerol 3-phosphate  (cytoplasm)
   Genes: HMPREF1432_RS08860
   MetaNetX MNXR81885

41. Phosphatidylglycerol synthase (n-C16:0), EC 2.7.8.5
   CDP-1,2-dihexadecanoylglycerol + Glycerol 3-phosphate → CMP + H+ + Phosphatidylglycerophosphate (dihexadecanoyl, n-C16:0)  (cytoplasm)
   Genes: WP_025450108.1 or HMPREF1432_RS0102190
   MetaNetX MNXR69695

42. phosphatidylglycerol phosphate phosphatase (n-C16:0), EC 3.1.3.27
   H2O + Phosphatidylglycerophosphate (dihexadecanoyl, n-C16:0) → Phosphatidylglycerol (dihexadecanoyl, n-C16:0) + phosphate  (cytoplasm)
   Genes: HMPREF1432_RS10030 or WP_001974258.1
   MetaNetX MNXR69683

43. Phosphatidylserine syntase (n-C16:0), EC 2.7.8.8
   CDP-1,2-dihexadecanoylglycerol + L-serine → CMP + H+ + phosphatidylserine (dihexadecanoyl, n-C16:0)  (cytoplasm)
   Genes: HMPREF1432_RS07175 or WP_001122212.1
   MetaNetX MNXR69815

44. Phosphatidylserine decarboxylase (n-C16:0), EC 4.1.1.65
   H+ + phosphatidylserine (dihexadecanoyl, n-C16:0) → CO2 + phosphatidylethanolamine (dihexadecanoyl, n-C16:0)  (cytoplasm)
   Genes: WP_001972601.1
   MetaNetX MNXR69804

45. isotetradecanoyl-1-acylglycerol-3-phosphate O-acyltransferase, EC 2.3.1.51
   1-isotetradecanoyl-sn-glycerol 3-phosphate (12-methyl-tridecanoyl, iso-C14) + fa1coa,Iso-C14:0 CoA Isotetradecanoyl-CoA → CoA + H+ + 1,2-diisotetradecanoyl-sn-glycerol 3-phosphate (12-methyl-tridecanoyl, iso-C14)  (cytoplasm)
   Genes: HMPREF1432_RS03180
   MetaNetX MNXR28673

46. isotetradecanoyl-phosphatidate cytidylyltransferase, EC 2.7.7.41
   CTP + H+ + 1,2-diisotetradecanoyl-sn-glycerol 3-phosphate (12-methyl-tridecanoyl, iso-C14) → CDP-1,2-diisotetradecanoylglycerol (12-methyl-tridecanoyl, iso-C14) + Diphosphate  (cytoplasm)
   Genes: WP_001941512.1 or HMPREF1432_RS03990
   MetaNetX MNXR80503

47. isotetradecanoyl-CDPdiacylglycerolsn-glycerol-3-phosphate 3-phosphatidyltransferase, EC 2.7.8.5
   CDP-1,2-diisotetradecanoylglycerol (12-methyl-tridecanoyl, iso-C14) + Glycerol 3-phosphate → CMP + H+ + Phosphatidylglycerophosphate (12-methyltridecanoyl, iso-C14)  (cytoplasm)
   Genes: HMPREF1432_RS0102190 or WP_025450108.1
   MetaNetX MNXR28718

48. isotetradecanoyl-Phosphatidylglycerophosphate phosphohydrolase, EC 3.1.3.27
   H2O + Phosphatidylglycerophosphate (12-methyltridecanoyl, iso-C14) → Phosphatidylglycerol (12-methyltridecanoyl, iso-C14) + phosphate  (cytoplasm)
   Genes: WP_001974258.1 or HMPREF1432_RS10030
   MetaNetX MNXR28724

49. isotetradecanoyl-CDPdiacylglycerol-serine O-phosphatidyltransferase, EC 2.7.8.8
   CDP-1,2-diisotetradecanoylglycerol (12-methyl-tridecanoyl, iso-C14) + L-serine → CMP + H+ + Phosphatidylserine (12-methyl-tridecanoyl, iso-C14)  (cytoplasm)
   Genes: HMPREF1432_RS07175 or WP_001122212.1
   MetaNetX MNXR28685

50. isotetradecanoyl-phosphatidylserine decarboxylase, EC 4.1.1.65
   H+ + Phosphatidylserine (12-methyl-tridecanoyl, iso-C14) → CO2 + Phosphatidylethanolamine (12-methyl-tridecanoyl, iso-C14)  (cytoplasm)
   Genes: WP_001972601.1
   MetaNetX MNXR28691

51. isotetradecanoyl-glycerol-3-phosphate O-acyltransferase, EC 2.3.1.15
   Glycerol 3-phosphate + H+ + fa1coa,Iso-C14:0 CoA Isotetradecanoyl-CoA → 1-isotetradecanoyl-sn-glycerol 3-phosphate (12-methyl-tridecanoyl, iso-C14) + CoA  (cytoplasm)
   Genes: WP_025450012.1 or (HMPREF1432_RS04070 and HMPREF1432_RS03575)
   MetaNetX MNXR28664

52. isopentadecanoyl-1-acylglycerol-3-phosphate O-acyltransferase, EC 2.3.1.51
   1-isopentadecanoyl-sn-glycerol 3-phosphate (13-methyl-tetradecanoyl, iso-C15) + fa3coa,Iso-C15:0 CoA Isopentadecanoyl-CoA → CoA + H+ + 1,2-diisopentadecanoyl-sn-glycerol 3-phosphate (13-methyl-tetradecanoyl, iso-C15)  (cytoplasm)
   Genes: HMPREF1432_RS03180
   MetaNetX MNXR28674

53. isopentadecanoyl-phosphatidate cytidylyltransferase, EC 2.7.7.41
   CTP + H+ + 1,2-diisopentadecanoyl-sn-glycerol 3-phosphate (13-methyl-tetradecanoyl, iso-C15) → CDP-1,2-diisopentadecanoylglycerol (13-methyl-tetradecanoyl, iso-C15) + Diphosphate  (cytoplasm)
   Genes: WP_001941512.1 or HMPREF1432_RS03990
   MetaNetX MNXR80504

54. isopentadecanoyl-CDPdiacylglycerolsn-glycerol-3-phosphate 3-phosphatidyltransferase, EC 2.7.8.5
   CDP-1,2-diisopentadecanoylglycerol (13-methyl-tetradecanoyl, iso-C15) + Glycerol 3-phosphate → CMP + H+ + Phosphatidylglycerophosphate (13-methyltetradecanoyl, iso-C15)  (cytoplasm)
   Genes: WP_025450108.1 or HMPREF1432_RS0102190
   MetaNetX MNXR28719

55. isopentadecanoyl-Phosphatidylglycerophosphate phosphohydrolase, EC 3.1.3.27
   H2O + Phosphatidylglycerophosphate (13-methyltetradecanoyl, iso-C15) → Phosphatidylglycerol (13-methyltetradecanoyl, iso-C15) + phosphate  (cytoplasm)
   Genes: WP_001974258.1 or HMPREF1432_RS10030
   MetaNetX MNXR28725

56. isopentadecanoyl-CDPdiacylglycerol-serine O-phosphatidyltransferase, EC 2.7.8.8
   CDP-1,2-diisopentadecanoylglycerol (13-methyl-tetradecanoyl, iso-C15) + L-serine → CMP + H+ + Phosphatidylserine (13-methyl-tetradecanoyl, iso-C15)  (cytoplasm)
   Genes: WP_001122212.1 or HMPREF1432_RS07175
   MetaNetX MNXR28686

57. isopentadecanoyl-phosphatidylserine decarboxylase, EC 4.1.1.65
   H+ + Phosphatidylserine (13-methyl-tetradecanoyl, iso-C15) → CO2 + Phosphatidylethanolamine (13-methyl-tetradecanoyl, iso-C15)  (cytoplasm)
   Genes: WP_001972601.1
   MetaNetX MNXR28692

58. isopentadecanoyl-glycerol-3-phosphate O-acyltransferase, EC 2.3.1.15
   Glycerol 3-phosphate + H+ + fa3coa,Iso-C15:0 CoA Isopentadecanoyl-CoA → 1-isopentadecanoyl-sn-glycerol 3-phosphate (13-methyl-tetradecanoyl, iso-C15) + CoA  (cytoplasm)
   Genes: WP_025450012.1 or (HMPREF1432_RS04070 and HMPREF1432_RS03575)
   MetaNetX MNXR28665

59. isoheptadecanoyl-1-acylglycerol-3-phosphate O-acyltransferase, EC 2.3.1.51
   1-isoheptadecanoyl-sn-glycerol 3-phosphate (15-methyl-hexadecanoyl, iso-C17) + fa11coa, Iso-C17:0 CoA Isoheptadecanoyl-CoA → CoA + 1,2-diisoheptadecanoyl-sn-glycerol 3-phosphate (15-methyl-hexadecanoyl, iso-C17)  (cytoplasm)
   Genes: HMPREF1432_RS03180
   MetaNetX MNXR28672

60. isoheptadecanoyl-phosphatidate cytidylyltransferase, EC 2.7.7.41
   CTP + H+ + 1,2-diisoheptadecanoyl-sn-glycerol 3-phosphate (15-methyl-hexadecanoyl, iso-C17) → CDP-1,2-diisoheptadecanoylglycerol (15-methyl-hexadecanoyl, iso-C17) + Diphosphate  (cytoplasm)
   Genes: WP_001941512.1 or HMPREF1432_RS03990
   MetaNetX MNXR80501

61. isoheptadecanoyl-CDPdiacylglycerolsn-glycerol-3-phosphate 3-phosphatidyltransferase, EC 2.7.8.5
   CDP-1,2-diisoheptadecanoylglycerol (15-methyl-hexadecanoyl, iso-C17) + Glycerol 3-phosphate → CMP + H+ + Phosphatidylglycerophosphate (15-methyl-hexadecanoyl, iso-C17)  (cytoplasm)
   Genes: HMPREF1432_RS0102190 or WP_025450108.1
   MetaNetX MNXR28716

62. isoheptadecanoyl-Phosphatidylglycerophosphate phosphohydrolase, EC 3.1.3.27
   H2O + Phosphatidylglycerophosphate (15-methyl-hexadecanoyl, iso-C17) → Phosphatidylglycerol (15-methyl-hexadecanoyl, iso-C17) + phosphate  (cytoplasm)
   Genes: HMPREF1432_RS10030 or WP_001974258.1
   MetaNetX MNXR28722

63. isoheptadecanoyl-CDPdiacylglycerol-serine O-phosphatidyltransferase, EC 2.7.8.8
   CDP-1,2-diisoheptadecanoylglycerol (15-methyl-hexadecanoyl, iso-C17) + L-serine → CMP + H+ + Phosphatidylserine (15-methyl-hexadecanoyl, iso-C17)  (cytoplasm)
   Genes: WP_001122212.1 or HMPREF1432_RS07175
   MetaNetX MNXR28683

64. isoheptadecanoyl-phosphatidylserine decarboxylase, EC 4.1.1.65
   H+ + Phosphatidylserine (15-methyl-hexadecanoyl, iso-C17) → CO2 + Phosphatidylethanolamine (15-methyl-hexadecanoyl, iso-C17)  (cytoplasm)
   Genes: WP_001972601.1
   MetaNetX MNXR28689

65. isoheptadecanoyl-glycerol-3-phosphate O-acyltransferase, EC 2.3.1.15
   Glycerol 3-phosphate + fa11coa, Iso-C17:0 CoA Isoheptadecanoyl-CoA → 1-isoheptadecanoyl-sn-glycerol 3-phosphate (15-methyl-hexadecanoyl, iso-C17) + CoA  (cytoplasm)
   Genes: WP_025450012.1 or (HMPREF1432_RS03575 and HMPREF1432_RS04070)
   MetaNetX MNXR28662

66. isohexadecanoyl-1-acylglycerol-3-phosphate O-acyltransferase, EC 2.3.1.51
   1-isohexadecanoyl-sn-glycerol 3-phosphate (14-methyl-pentadecanoyl, iso-C16) + fa6coa,Iso-C16:0 CoA Isohexadecanoyl-CoA → CoA + H+ + 1,2-diisohexadecanoyl-sn-glycerol 3-phosphate (14-methyl-pentadecanoyl, iso-C16)  (cytoplasm)
   Genes: HMPREF1432_RS03180
   MetaNetX MNXR28676

67. isohexadecanoyl-phosphatidate cytidylyltransferase, EC 2.7.7.41
   CTP + H+ + 1,2-diisohexadecanoyl-sn-glycerol 3-phosphate (14-methyl-pentadecanoyl, iso-C16) → CDP-1,2-diisohexadecanoylglycerol (14-methyl-pentadecanoyl, iso-C16) + Diphosphate  (cytoplasm)
   Genes: WP_001941512.1 or HMPREF1432_RS03990
   MetaNetX MNXR80506

68. isohexadecanoyl-CDPdiacylglycerolsn-glycerol-3-phosphate 3-phosphatidyltransferase, EC 2.7.8.5
   CDP-1,2-diisohexadecanoylglycerol (14-methyl-pentadecanoyl, iso-C16) + Glycerol 3-phosphate → CMP + H+ + Phosphatidylglycerophosphate (14-methylpentadecanoyl, iso-C16)  (cytoplasm)
   Genes: WP_025450108.1 or HMPREF1432_RS0102190
   MetaNetX MNXR28721

69. isohexadecanoyl-Phosphatidylglycerophosphate phosphohydrolase, EC 3.1.3.27
   H2O + Phosphatidylglycerophosphate (14-methylpentadecanoyl, iso-C16) → Phosphatidylglycerol (14-methylpentadecanoyl, iso-C16) + phosphate  (cytoplasm)
   Genes: WP_001974258.1 or HMPREF1432_RS10030
   MetaNetX MNXR28727

70. isohexadecanoyl-CDPdiacylglycerol-serine O-phosphatidyltransferase, EC 2.7.8.8
   CDP-1,2-diisohexadecanoylglycerol (14-methyl-pentadecanoyl, iso-C16) + L-serine → CMP + H+ + Phosphatidylserine (14-methyl-pentadecanoyl, iso-C16)  (cytoplasm)
   Genes: WP_001122212.1 or HMPREF1432_RS07175
   MetaNetX MNXR28688

71. isohexadecanoyl-phosphatidylserine decarboxylase, EC 4.1.1.65
   H+ + Phosphatidylserine (14-methyl-pentadecanoyl, iso-C16) → CO2 + Phosphatidylethanolamine (14-methyl-pentadecanoyl, iso-C16)  (cytoplasm)
   Genes: WP_001972601.1
   MetaNetX MNXR28694

72. isohexadecanoyl-glycerol-3-phosphate O-acyltransferase, EC 2.3.1.15
   Glycerol 3-phosphate + H+ + fa6coa,Iso-C16:0 CoA Isohexadecanoyl-CoA → 1-isohexadecanoyl-sn-glycerol 3-phosphate (14-methyl-pentadecanoyl, iso-C16) + CoA  (cytoplasm)
   Genes: WP_025450012.1 or (HMPREF1432_RS03575 and HMPREF1432_RS04070)
   MetaNetX MNXR28667

73. anteisopentadecanoyl-1-acylglycerol-3-phosphate O-acyltransferase, EC 2.3.1.51
   1-anteisopentadecanoyl-sn-glycerol 3-phosphate (12-methyl-tetradecanoyl, anteiso-C15) + fa4coa,Anteiso-C15:0 CoA Anteisopentadecanoyl-CoA → CoA + H+ + 1,2-dianteisopentadecanoyl-sn-glycerol 3-phosphate (12-methyl-tetradecanoyl, anteiso-C15)  (cytoplasm)
   Genes: HMPREF1432_RS03180
   MetaNetX MNXR28675

74. anteisopentadecanoyl-phosphatidate cytidylyltransferase, EC 2.7.7.41
   CTP + H+ + 1,2-dianteisopentadecanoyl-sn-glycerol 3-phosphate (12-methyl-tetradecanoyl, anteiso-C15) → CDP-1,2-dianteisopentadecanoylglycerol (12-methyl-tetradecanoyl, anteiso-C15) + Diphosphate  (cytoplasm)
   Genes: HMPREF1432_RS03990 or WP_001941512.1
   MetaNetX MNXR80505

Subsystem: Glycerophospholipid metabolism